Purine synthesis in Pseudomonas aeruginosa ATCC 14886
Subsystem of AGORA2 Pseudomonas aeruginosa ATCC 14886, a genome-scale metabolic model of Pseudomonas aeruginosa ATCC 14886, version 2.01. It holds 12 reactions and 16 genes.
Reactions are grouped by the subsystem they have in other AGORA2 strains.

reaction | equation | compartment | EC | gene rule | PMID
adenylsuccinate lyase | N6-(1,2-Dicarboxyethyl)-AMP ⇌ AMP + Fumarate | cytoplasm | 4.3.2.2 | PABE171_RS08265 or WP_003092055.1 or WP_003090442.1 or WP_003122180.1 or PABE171_RS14800 or WP_003090442.1 or PABE171_RS08265 or WP_003092055.1 or WP_003122180.1 or PABE171_RS14800 | -
adenylosuccinate lyase | (S)-2-[5-Amino-1-(5-phospho-D-ribosyl)imidazole-4-carboxamido]succinate ⇌ 5-Amino-1-(5-Phospho-D-ribosyl)imidazole-4-carboxamide + Fumarate | cytoplasm | 4.3.2.2 | PABE171_RS14800 or WP_003122180.1 or WP_003090442.1 or WP_003092055.1 or PABE171_RS08265 or PABE171_RS14800 or WP_003122180.1 or WP_003092055.1 or PABE171_RS08265 or WP_003090442.1 | -
Phosphoribosylaminoimidazolecarboxamide Formyltransferase | 10-Formyltetrahydrofolate + 5-Amino-1-(5-Phospho-D-ribosyl)imidazole-4-carboxamide ⇌ 5-Formamido-1-(5-phospho-D-ribosyl)imidazole-4-carboxamide + 5,6,7,8-Tetrahydrofolate | cytoplasm | 2.1.2.3 | 1163392.3.5388_12.peg | -
IMP Cyclohydrolase | H2O + IMP ⇌ 5-Formamido-1-(5-phospho-D-ribosyl)imidazole-4-carboxamide | cytoplasm | 2.1.2.3, 3.5.4.10 | 1163392.3.5388_12.peg | -
Glutamine Phosphoribosyldiphosphate Amidotransferase | L-glutamine + H2O + 5-Phospho-alpha-D-ribose 1-diphosphate → L-glutamate + Diphosphate + 5-Phospho-beta-D-ribosylamine | cytoplasm | 2.4.2.14 | 1163392.3.1949.peg | -
phosphoribosylglycinamide synthetase | ATP + Glycine + 5-Phospho-beta-D-ribosylamine → ADP + N1-(5-Phospho-D-ribosyl)glycinamide + H+ + phosphate | cytoplasm | 6.3.4.13 | 1163392.3.5389.peg | -
phosphoribosylglycinamide formyltransferase, irreversible | 10-Formyltetrahydrofolate + N1-(5-Phospho-D-ribosyl)glycinamide → N2-Formyl-N1-(5-phospho-D-ribosyl)glycinamide + H+ + 5,6,7,8-Tetrahydrofolate | cytoplasm | 2.1.2.2 | 1163392.3.4552_3.peg | -
Phosphoribosylformylglycinamidine Synthase | ATP + N2-Formyl-N1-(5-phospho-D-ribosyl)glycinamide + L-glutamine + H2O → ADP + 2-(Formamido)-N1-(5-phospho-D-ribosyl)acetamidine + L-glutamate + H+ + phosphate | cytoplasm | 6.3.5.3 | 1163392.3.1405_5_6.peg or 1163392.3.1405_5_6.peg | -
phosphoribosylaminoimidazole synthase | ATP + 2-(Formamido)-N1-(5-phospho-D-ribosyl)acetamidine → ADP + 5-amino-1-(5-phospho-D-ribosyl)imidazole + 2 H+ + phosphate | cytoplasm | 6.3.3.1 | 1163392.3.4551_8.peg | -
Phosphoribosylaminoimidazole carboxylase | 5-amino-1-(5-phospho-D-ribosyl)imidazole + ATP + Bicarbonate → 5-amino-1-(5-phospho-D-ribosyl)imidazole-4-carboxylate + ADP + H+ + phosphate | cytoplasm | 4.1.1.21 | 1163392.3.2200_22.peg or 1163392.3.2201_9.peg | -
phosphoribosylaminoimidazolesuccinocarboxamide synthase | 5-amino-1-(5-phospho-D-ribosyl)imidazole-4-carboxylate + L-aspartate + ATP → (S)-2-[5-Amino-1-(5-phospho-D-ribosyl)imidazole-4-carboxamido]succinate + ADP + H+ + phosphate | cytoplasm | 6.3.2.6 | 1163392.3.4495_10.peg | -
GAR transformylase-T | ATP + Formate + N1-(5-Phospho-D-ribosyl)glycinamide → ADP + N2-Formyl-N1-(5-phospho-D-ribosyl)glycinamide + H+ + phosphate | cytoplasm | 2.1.2.- | WP_003092658.1 or PABE171_RS07070 | -

Genes: PABE171_RS08265, WP_003092055.1, WP_003090442.1, WP_003122180.1, PABE171_RS14800, 1163392.3.5388_12.peg, 1163392.3.2200_22.peg, 1163392.3.2201_9.peg, 1163392.3.4552_3.peg, WP_003092658.1, PABE171_RS07070, 1163392.3.1949.peg, 1163392.3.5389.peg, 1163392.3.4551_8.peg, 1163392.3.4495_10.peg, 1163392.3.1405_5_6.peg